One subsystem of AGORA2 Bacteroides vulgatus ERR2221272, a genome-scale metabolic model of Bacteroides vulgatus ERR2221272, version 2.01: 14 reactions and 15 genes.

1. acetate kinase, EC 2.7.2.1
   Acetate + ATP <=> Acetyl phosphate + ADP  (cytosol)
   Genes: ERR2221272.contigs.RAST.CDS.3794

2. phosphotransacetylase, EC 2.3.1.8
   Acetyl-CoA + hydrogenphosphate <=> Acetyl phosphate + Coenzyme A  (cytosol)
   Genes: ERR2221272.contigs.RAST.CDS.3795

3. alcohol dehydrogenase (glycerol), EC 1.1.1.1
   D-Glyceraldehyde + proton + Nicotinamide adenine dinucleotide - reduced <=> Glycerol + Nicotinamide adenine dinucleotide  (cytosol)
   Genes: ERR2221272.contigs.RAST.CDS.4331

4. alcohol dehydrogenase (butanol), EC 1.1.1.-
   butanol + Nicotinamide adenine dinucleotide <=> Butanal + proton + Nicotinamide adenine dinucleotide - reduced  (cytosol)
   Genes: unknown gene and ERR2221272.contigs.RAST.CDS.630

5. D-Lactate dehydrogenase irreversible, EC 1.1.2.4, 1.1.2.5
   2 Ferricytochrome c + D-lactate => 2 Ferrocytochrome C + 2 proton + Pyruvate  (cytosol)
   Genes: ERR2221272.contigs.RAST.CDS.682

6. D-Lactate Dehydrogenase, EC 1.1.1.28
   D-lactate + Nicotinamide adenine dinucleotide <=> proton + Nicotinamide adenine dinucleotide - reduced + Pyruvate  (cytosol)
   Genes: ERR2221272.contigs.RAST.CDS.682

7. pyruvate formate lyase, EC 2.3.1.54
   Coenzyme A + Pyruvate => Acetyl-CoA + Formate  (cytosol)
   Genes: (ERR2221272.contigs.RAST.CDS.3674 or ERR2221272.contigs.RAST.CDS.3256) or (ERR2221272.contigs.RAST.CDS.3673 or ERR2221272.contigs.RAST.CDS.3257)

8. Acetyl-CoA:carbon-dioxide ligase (ADP-forming), EC 6.4.1.2
   Acetyl-CoA + Carboxybiotin-carboxyl-carrier protein => Holocarboxylase (biotin covalent bound to Lys residue of apoC) + Malonyl-CoA  (cytosol)
   Genes: ERR2221272.contigs.RAST.CDS.1603 and ERR2221272.contigs.RAST.CDS.1603

9. Pyruvate-flavodoxin oxidoreductase (EC 1.2.7.-), EC 1.2.7.1
   Acetyl-CoA + Carbon dioxide + Reduced ferredoxin <=> Coenzyme A + Oxidized ferredoxin + proton + Pyruvate  (cytosol)
   Genes: ERR2221272.contigs.RAST.CDS.1532

10. Lactaldehyde Dehydrogenase, EC 1.2.1.22
   Water + (S)-lactaldehyde + Nicotinamide adenine dinucleotide => 2 proton + L-lactate + Nicotinamide adenine dinucleotide - reduced  (cytosol)
   Genes: ERR2221272.contigs.RAST.CDS.2597

11. D-lactate dehydrogenase, EC 1.1.2.4
   D-lactate + Ubiquinone-8 => Pyruvate + Ubiquinol-8  (cytosol)
   Genes: ERR2221272.contigs.RAST.CDS.682

12. Malic Enzyme (NADP), EC 1.1.1.40
   L-malate + Nicotinamide adenine dinucleotide phosphate => Carbon dioxide + Nicotinamide adenine dinucleotide phosphate - reduced + Pyruvate  (cytosol)
   Genes: ERR2221272.contigs.RAST.CDS.1711

13. Methylglyoxal Synthase, EC 4.2.3.3
   Dihydroxyacetone phosphate => methylglyoxal + hydrogenphosphate  (cytosol)
   Genes: ERR2221272.contigs.RAST.CDS.1053

14. Lactoylglutathione Lyase, EC 4.4.1.5
   Reduced glutathione + methylglyoxal => (R)-S-lactoylglutathionate(1-)  (cytosol)
   Genes: ERR2221272.contigs.RAST.CDS.2823

Subsystem: Pyruvate metabolism